# Glycolysis / Gluconeogenesis - Limosilactobacillus fermentum CECT 5716
KEGG pathway lfr00010
Organism: Limosilactobacillus fermentum CECT 5716 (Prokaryotes > Bacteria > Bacilli > Limosilactobacillus)
Derived from the reference map by orthology, which does not show that the pathway is active here.
Class: Metabolism > Carbohydrate metabolism

[Pyruvate oxidation, pyruvate => acetyl-CoA (module M00307, complete in this genome)]
1. Pyruvate + Thiamin diphosphate => 2-(alpha-Hydroxyethyl)thiamine diphosphate. Pyruvate + Thiamin diphosphate <=> 2-(alpha-Hydroxyethyl)thiamine diphosphate + CO2 (R00014, EC 1.2.4.1). Catalysed by pyruvate dehydrogenase E1 component subunit alpha: LC40_0743; pyruvate dehydrogenase E1 component subunit beta: LC40_0742.
2. 2-(alpha-Hydroxyethyl)thiamine diphosphate + Enzyme N6-(lipoyl)lysine <=> [Dihydrolipoyllysine-residue acetyltransferase] S-acetyldihydrolipoyllysine + Thiamin diphosphate (R03270, EC 1.2.4.1). Catalysed by pyruvate dehydrogenase E1 component subunit alpha: LC40_0743; pyruvate dehydrogenase E1 component subunit beta: LC40_0742.
3. [Dihydrolipoyllysine-residue acetyltransferase] S-acetyldihydrolipoyllysine <=> Acetyl-CoA + Enzyme N6-(dihydrolipoyl)lysine. Acetyl-CoA + Enzyme N6-(dihydrolipoyl)lysine <=> CoA + [Dihydrolipoyllysine-residue acetyltransferase] S-acetyldihydrolipoyllysine (R02569, EC 2.3.1.12). Catalysed by pyruvate dehydrogenase E2 component (dihydrolipoyllysine-residue acetyltransferase): LC40_0741.
  Alternative to steps 1-3: Pyruvate => Acetyl-CoA. Pyruvate + CoA + NAD+ <=> Acetyl-CoA + CO2 + NADH + H+ (R00209, EC 1.2.1.104). Catalysed by pyruvate dehydrogenase E1 component subunit alpha: LC40_0743; pyruvate dehydrogenase E1 component subunit beta: LC40_0742; dihydrolipoyl dehydrogenase: LC40_0740; pyruvate dehydrogenase E2 component (dihydrolipoyllysine-residue acetyltransferase): LC40_0741.
4. Enzyme N6-(dihydrolipoyl)lysine <=> Enzyme N6-(lipoyl)lysine. Enzyme N6-(dihydrolipoyl)lysine + NAD+ <=> Enzyme N6-(lipoyl)lysine + NADH + H+ (R07618, EC 1.8.1.4). Catalysed by dihydrolipoyl dehydrogenase: LC40_0740.

[Glycolysis (Embden-Meyerhof pathway), glucose => pyruvate (module M00001, partly present)]
1. alpha-D-Glucose => alpha-D-Glucose 6-phosphate. ATP + alpha-D-Glucose <=> ADP + alpha-D-Glucose 6-phosphate (R01786, EC 2.7.1.2). Catalysed by glucokinase: LC40_0825.
2. alpha-D-Glucose 6-phosphate <=> D-Fructose 6-phosphate (R13199, EC 5.3.1.9). Catalysed by glucose-6-phosphate isomerase: LC40_0290, LC40_1069.
3. D-Fructose 6-phosphate => D-Fructose 1,6-bisphosphate. Reaction R00756 or R05805. No gene is listed for this step.
4. D-Fructose 1,6-bisphosphate <=> Glycerone phosphate + D-Glyceraldehyde 3-phosphate. Reaction R01068. No gene is listed for this step.
5. Glycerone phosphate <=> D-Glyceraldehyde 3-phosphate. D-Glyceraldehyde 3-phosphate <=> Glycerone phosphate (R01015, EC 5.3.1.1). Catalysed by triosephosphate isomerase (TIM): LC40_0292.
6. D-Glyceraldehyde 3-phosphate <=> 3-Phospho-D-glyceroyl phosphate. D-Glyceraldehyde 3-phosphate + Orthophosphate + NAD+ <=> 3-Phospho-D-glyceroyl phosphate + NADH + H+ (R01061, EC 1.2.1.12). Catalysed by glyceraldehyde 3-phosphate dehydrogenase (phosphorylating): LC40_0257.
7. 3-Phospho-D-glyceroyl phosphate <=> 3-Phospho-D-glycerate. ATP + 3-Phospho-D-glycerate <=> ADP + 3-Phospho-D-glyceroyl phosphate (R01512, EC 2.7.2.3). Catalysed by phosphoglycerate kinase: LC40_0258.
8. 3-Phospho-D-glycerate <=> 2-Phospho-D-glycerate. Reaction R01518. No gene is listed for this step.
9. 2-Phospho-D-glycerate <=> Phosphoenolpyruvate. 2-Phospho-D-glycerate <=> Phosphoenolpyruvate + H2O (R00658, EC 4.2.1.11). Catalysed by enolase 1/2/3: LC40_0259.
10. Phosphoenolpyruvate => Pyruvate. ATP + Pyruvate <=> ADP + Phosphoenolpyruvate (R00200, EC 2.7.1.40). Catalysed by pyruvate kinase: LC40_0571.

[Further reactions]
  alpha-D-Glucose <=> beta-D-Glucose (R01602, EC 5.1.3.3). Catalysed by aldose 1-epimerase: LC40_1053.
  beta-D-Glucose => beta-D-Glucose 6-phosphate. ATP + beta-D-Glucose <=> ADP + beta-D-Glucose 6-phosphate (R01600, EC 2.7.1.2). Catalysed by glucokinase: LC40_0825.
  alpha-D-Glucose 6-phosphate <=> beta-D-Glucose 6-phosphate (R02739, EC 5.3.1.9). Catalysed by glucose-6-phosphate isomerase: LC40_0290, LC40_1069.
  alpha-D-Glucose 6-phosphate <=> beta-D-Fructose 6-phosphate (R02740, EC 5.3.1.9). Catalysed by glucose-6-phosphate isomerase: LC40_0290, LC40_1069.
  (S)-Lactate <=> Pyruvate. (S)-Lactate + NAD+ <=> Pyruvate + NADH + H+ (R00703, EC 1.1.1.27). Catalysed by L-lactate dehydrogenase: LC40_0173, LC40_0246, LC40_0410, LC40_0532, LC40_0923.
  Ethanol <=> Acetaldehyde. Ethanol + NAD+ <=> Acetaldehyde + NADH + H+ (R00754, EC 1.1.1.1). Catalysed by acetaldehyde dehydrogenase / alcohol dehydrogenase: LC40_0201; alcohol dehydrogenase, propanol-preferring: LC40_0964, LC40_0999.
  D-Glucose 1-phosphate <=> alpha-D-Glucose 6-phosphate (R00959, EC 5.4.2.2). Catalysed by phosphoglucomutase: LC40_0247.

[Modules complete in this genome]
  Pyruvate oxidation, pyruvate => acetyl-CoA (M00307)
